One subsystem of Lactobacillus harbinensis DSM 16991 (Tjmoutinho/Lactobacillus), a genome-scale metabolic model of Schleiferilactobacillus harbinensis DSM 16991: 3 reactions and 7 genes.
The model file names no subsystems; reactions are grouped by the subsystem or pathway that their identifiers have in BiGG, VMH, KEGG or MetaCyc, so a group may be only a fragment of its pathway.

1. D-arabino-hex-3-ulose-6-phosphate isomerase, EC 5.3.1.27
   D-arabino-6-Phospho-hex-3-ulose ⇌ D-fructose-6-phosphate  (cytosol)
   Genes: 1122147_._3_._peg_._2090

2. ATP:D-fructose-6-phosphate 1-phosphotransferase, EC 2.7.1.11
   ATP + D-fructose-6-phosphate ⇌ ADP + H+ + D-fructose-1,6-bisphosphate  (cytosol)
   Genes: 1122147_._3_._peg_._158 or (1122147_._3_._peg_._1323 or 1122147_._3_._peg_._223)

3. D-Fructose-1,6-bisphosphate 1-phosphohydrolase, EC 3.1.3.11
   H2O + D-fructose-1,6-bisphosphate → Phosphate + D-fructose-6-phosphate  (cytosol)
   Genes: (1122147_._3_._peg_._2111 or 1122147_._3_._peg_._2112) or 1122147_._3_._peg_._1417

Subsystem: Methane metabolism